AGORA2 Staphylococcus epidermidis NIHLM003: Valine, leucine, and isoleucine metabolism
Organism: Staphylococcus epidermidis NIHLM003
37 reactions and 33 genes.

- 2-methylbutanoyl-CoA(4-) + dihydrolipoamide ⇌ S-(2-Methylbutanoyl)-dihydrolipoamide + CoA in the cytosol. (S)-2-methylbutanoyl-CoA:enzyme N6-(dihydrolipoyl)lysine S-(2-methylbutanoyl)transferase (EC 2.3.1.168), encoded by HMPREF9976_RS08610.
- dihydrolipoamide + Isovaleryl-CoA ⇌ S-(2-Methylbutanoyl)-dihydrolipoamide + CoA in the cytosol. 3-methylbutanoyl-CoA:enzyme N6-(dihydrolipoyl)lysine (EC 2.3.1.168), encoded by HMPREF9976_RS08610.
- 2-Methyl-1-hydroxybutyl-TPP + lipoamide ⇌ S-(2-Methylbutanoyl)-dihydrolipoamide + Thiamine diphosphate in the cytosol. LPAMMBT2 (EC 1.2.4.4), encoded by HMPREF9976_RS08600 and HMPREF9976_RS08605.
- 3-methyl-2-oxobutanoate + H+ + Thiamine diphosphate → 2-Methyl-1-hydroxypropyl-TPP + CO2 in the cytosol. Branched-chain alpha-keto acid dehydrogenase, E1 component, beta subunit (EC 1.2.4.4), encoded by HMPREF9976_RS08605 and HMPREF9976_RS08600.
- 2-Methyl-1-hydroxypropyl-TPP + lipoamide ⇌ S-(2-Methylpropanoyl)-dihydrolipoamide + Thiamine diphosphate in the cytosol. LPAMMPT (EC 1.2.4.4), encoded by HMPREF9976_RS08600 and HMPREF9976_RS08605.
- dihydrolipoamide + isobutyryl-CoA(4-) ⇌ S-(2-Methylpropanoyl)-dihydrolipoamide + CoA in the cytosol. 2-methylpropanoyl-coa[c]:enzyme N6-(dihydrolipoyl)lysine (EC 2.3.1.168), encoded by HMPREF9976_RS08610.
- 3-methyl-2-oxopentanoate + H+ + Thiamine diphosphate → 2-Methyl-1-hydroxybutyl-TPP + CO2 in the cytosol. 3 methyl 2 oxopentanoate decarboxylase (EC 1.2.4.4), encoded by HMPREF9976_RS08605 and HMPREF9976_RS08600.
- 4-methyl-2-oxopentanoate + H+ + Thiamine diphosphate → 3-Methyl-1-hydroxybutyl-TPP + CO2 in the cytosol. 4-methyl-2-oxopentanoate decarboxylase (EC 1.2.4.4), encoded by HMPREF9976_RS08600 and HMPREF9976_RS08605.
- 3-Methyl-1-hydroxybutyl-TPP + lipoamide ⇌ S-(3-Methylbutanoyl)-dihydrolipoamide + Thiamine diphosphate in the cytosol. LPAMMBT (EC 1.2.4.4), encoded by HMPREF9976_RS08605 and HMPREF9976_RS08600.
- 2-Oxobutanoate + Hydroxy ethyl Thiamin diphosphate ⇌ (S)-2-Aceto-2-hydroxybutanoate + Thiamine diphosphate in the cytosol. (S)-2-Aceto-2-hydroxybutanoate pyruvate-lyase (carboxylating) (EC 2.2.1.6), encoded by 979218.3.1556_6.peg or 979218.3.1557_7.peg.
- (S)-2-Aceto-2-hydroxybutanoate ⇌ (R)-3-Hydroxy-3-methyl-2-oxopentanoate in the cytosol. (S)-2-Aceto-2-hydroxybutanoate isomerase (EC 1.1.1.86, 5.4.99.3), encoded by (HMPREF9976_RS04795 or ilvC [WP_001830020.1]) or (HMPREF9976_RS04795 or ilvC [WP_001830020.1]).
- (R)-2,3-Dihydroxy-3-methylpentanoate + NADP+ ⇌ (R)-3-Hydroxy-3-methyl-2-oxopentanoate + H+ + NADPH in the cytosol. (R)-2,3-Dihydroxy-3-methylpentanoate:NADP+ oxidoreductase (EC 1.1.1.86), encoded by (HMPREF9976_RS04795 or ilvC [WP_001830020.1]) or (HMPREF9976_RS04795 or ilvC [WP_001830020.1]).
- (S)-2-Aceto-2-hydroxybutanoate + H+ + NADPH ⇌ (R)-2,3-Dihydroxy-3-methylpentanoate + NADP+ in the cytosol. ketol-acid reductoisomerase (2-Acetolactate) (EC 1.1.1.86), encoded by 979218.3.1558.peg.
- (R)-2,3-Dihydroxy-3-methylpentanoate → 3-methyl-2-oxopentanoate + H2O in the cytosol. Dihydroxy-acid dehydratase (2,3-dihydroxy-3-methylpentanoate) (EC 4.2.1.9), encoded by 979218.3.1555.peg.
- 2-Oxoglutarate + L-isoleucine ⇌ 3-methyl-2-oxopentanoate + L-glutamate in the cytosol. Isoleucine Transaminase (EC 2.6.1.42), encoded by 979218.3.448_18.peg.
- 2-Oxoglutarate + L-leucine ⇌ 4-methyl-2-oxopentanoate + L-glutamate in the cytosol. Leucine Transaminase (EC 2.6.1.42, 2.6.1.6, 2.6.1.67), encoded by 979218.3.448_18.peg.
- 2-Oxoglutarate + L-valine ⇌ 3-methyl-2-oxobutanoate + L-glutamate in the cytosol. Valine Transaminase (EC 2.6.1.42, 2.6.1.6), encoded by 979218.3.448_18.peg.
- 3-Carboxy-3-hydroxy-4-methylpentanoate + CoA + H+ ⇌ 3-methyl-2-oxobutanoate + Acetyl-CoA + H2O in the cytosol. 3-methyl-2-oxobutanoate synthase (EC 2.3.3.13, 4.1.3.12), encoded by 979218.3.1559.peg.
- H+ + Pyruvate + Thiamine diphosphate → CO2 + Hydroxy ethyl Thiamin diphosphate in the cytosol. pyruvatethiamin diphosphate acetaldehydetransferase (EC 2.2.1.6), encoded by (EQW00_RS01655 [WP_002456741.1] or HMPREF9976_RS09720) or (HMPREF9976_RS04805 and HMPREF9976_RS04800) or HMPREF9976_RS09420 or (HMPREF9976_RS02915 and HMPREF9976_RS02910) or (EQW00_RS04440 [WP_001830009.1] or alsS [WP_001830666.1]) or (EQW00_RS01655 [WP_002456741.1] or HMPREF9976_RS09720).
- (S)-2-Acetolactate + Thiamine diphosphate ⇌ Hydroxy ethyl Thiamin diphosphate + Pyruvate in the cytosol. 2-Acetolactate pyruvate-lyase (carboxylating) (EC 2.2.1.6), encoded by 979218.3.1556_6.peg or 979218.3.1557_7.peg.
- H+ + 2 Pyruvate → (S)-2-Acetolactate + CO2 in the cytosol. acetolactate synthase (EC 2.2.1.6), encoded by EQW00_RS04440 [WP_001830009.1] or alsS [WP_001830666.1].
- (S)-2-Acetolactate ⇌ 2-Oxo-3-hydroxyisovalerate in the cytosol. (S)-2-Acetolactate isomerase (EC 5.4.99.3, 1.1.1.86), encoded by 979218.3.1558.peg.
- (R)-2,3-Dihydroxy-3-methylbutanoate + NADP+ ⇌ 2-Oxo-3-hydroxyisovalerate + H+ + NADPH in the cytosol. ketol-acid reductoisomerase (2,3-dihydroxy-3-methylbutanoate) (EC 1.1.1.86), encoded by 979218.3.1558.peg.
- (R)-2,3-Dihydroxy-3-methylbutanoate + NADP+ ⇌ (S)-2-Acetolactate + H+ + NADPH in the cytosol. ketol-acid reductoisomerase (2,3-dihydroxy-3-methylbutanoate) (EC 1.1.1.86), encoded by 979218.3.1558.peg.
- S-Acetyldihydrolipoamide + Thiamine diphosphate → Hydroxy ethyl Thiamin diphosphate + lipoamide in the cytosol. Lipoamide synthase (EC 1.2.4.1), encoded by HMPREF9976_RS02915 and HMPREF9976_RS02910.
- 2 2-methylbutanoyl-CoA(4-) + O2 → 2 2-methylcrotonoyl-CoA(4-) + 2 H2O in the cytosol. (S)-2-methylbutanoyl-CoA:oxygen 2,3-oxidoreductase (EC 1.3.8.1), encoded by HMPREF9976_RS03820 or WP_010959264.1.
- 2 isobutyryl-CoA(4-) + O2 → 2 2-Methylprop-2-enoyl-CoA + 2 H2O in the cytosol. acyl-CoA dehydrogenase (Isobutiryl-CoA) (EC 1.3.8.1), encoded by HMPREF9976_RS03820 or WP_010959264.1.
- L-leucine ⇌ (3R)-beta-Leucine in the cytosol. (2S)-alpha-Leucine 2,3-aminomutase, encoded by HMPREF9976_RS02670.
- (R)-2,3-Dihydroxy-3-methylbutanoate → 3-methyl-2-oxobutanoate + H2O in the cytosol. dihydroxy-acid dehydratase (2,3-dihydroxy-3-methylbutanoate) (EC 4.2.1.9), encoded by 979218.3.1555.peg.
- 3-hydroxy-2-methylpropanoate + NAD+ → 2-methyl-3-oxopropanoate + H+ + NADH in the cytosol. 3 hydroxyisobutyrate dehydrogenase (EC 1.1.1.31), encoded by HMPREF9976_RS04485 or EQW00_RS03020 [WP_002438397.1] or HMPREF9976_RS03240.
- D-erythro-3-Methylmalate + NAD+ → 2-Oxobutanoate + CO2 + NADH in the cytosol. (2R,3S)-3-methylmalate:NAD+ oxidoreductase, encoded by 979218.3.1560.peg.
- 3-Carboxy-2-hydroxy-4-methylpentanoate + NAD+ ⇌ 3-Carboxy-4-methyl-2-oxopentanoate + H+ + NADH in the cytosol. 3-isopropylmalate dehydrogenase (EC 1.1.1.85), encoded by 979218.3.1560.peg.
- 3-Carboxy-4-methyl-2-oxopentanoate + H+ → 4-methyl-2-oxopentanoate + CO2 in the cytosol. 2-Oxo-4-methyl-3-carboxypentanoate decarboxylation (EC 1.1.1.85), no gene assigned.
- 3-Carboxy-2-hydroxy-4-methylpentanoate ⇌ 2-Isopropylmaleate + H2O in the cytosol. 3-isopropylmalate dehydratase (EC 4.2.1.33), encoded by 979218.3.1561_15.peg or 979218.3.1562_16.peg.
- 2-Isopropylmaleate + H2O ⇌ 3-Carboxy-3-hydroxy-4-methylpentanoate in the cytosol. 2-isopropylmalate hydratase (EC 4.2.1.33), encoded by 979218.3.1561_15.peg or 979218.3.1562_16.peg.
- 2-methylacetoacetyl-CoA(4-) + CoA → Acetyl-CoA + Propanoyl-CoA in the cytosol. 2-Methylacetyl-CoA thiolase (EC 2.3.1.16), encoded by HMPREF9976_RS05800 or HMPREF9976_RS10355.
- H+ + L-valine ⇌ CO2 + Isobutylamine in the cytosol. L-Valine carboxy-lyase, encoded by HMPREF9976_RS01020 or WP_002468604.1.

Genes: HMPREF9976_RS04795, ilvC, HMPREF9976_RS08610, HMPREF9976_RS08605, HMPREF9976_RS08600, 979218.3.1559.peg, 979218.3.1556_6.peg, 979218.3.1557_7.peg, EQW00_RS04440, alsS, EQW00_RS01655, HMPREF9976_RS09720, HMPREF9976_RS04805, HMPREF9976_RS04800, HMPREF9976_RS09420, HMPREF9976_RS02915, HMPREF9976_RS02910, HMPREF9976_RS03820, WP_010959264.1, 979218.3.1558.peg, HMPREF9976_RS02670, 979218.3.1555.peg, HMPREF9976_RS04485, EQW00_RS03020, HMPREF9976_RS03240, 979218.3.448_18.peg, 979218.3.1560.peg, 979218.3.1561_15.peg, 979218.3.1562_16.peg, HMPREF9976_RS05800, HMPREF9976_RS10355, HMPREF9976_RS01020, WP_002468604.1